Glycine and Serine Metabolism in Achromobacter xylosoxidans
Subsystem of Achromobacter xylosoxidans GCF_001541435.1 (cristalzucsd/Achromobacter_xylosoxidans), a genome-scale metabolic model of Achromobacter xylosoxidans. It holds 18 reactions and 31 genes.
The model file names no subsystems; reactions are grouped by the subsystem or pathway that their identifiers have in BiGG, VMH, KEGG or MetaCyc, so a group may be only a fragment of its pathway.

1. (S)-alpha-hydroxyglutarate dehydrogenase (AHGDx), EC 1.1.1.272, 1.1.1.399
   Nicotinamide adenine dinucleotide + (S)-2-Hydroxyglutarate <=> 2-Oxoglutarate + H+ + Nicotinamide adenine dinucleotide - reduced  (cytoplasm)
   Genes: serA

2. (R)-alpha-hydroxyglutarate dehydrogenase (ARHGDx)
   Nicotinamide adenine dinucleotide + (R)-2-Hydroxyglutarate <=> 2-Oxoglutarate + H+ + Nicotinamide adenine dinucleotide - reduced  (cytoplasm)
   Genes: serA

3. Phospho-L-serine phosphatase (periplasmic) (PSP_Lpp), EC 3.1.3.3
   H2O + O-Phospho-L-serine => L-Serine + Phosphate  (periplasm)
   Genes: I6I48_RS09110 or G_WP_060721124__46__1 or G_WP_060720146__46__1

4. N-methyltryptophan oxidase (MTRPOX), EC 1.5.3.2
   O2 + N-Methyltryptophan + H2O => Formaldehyde + L-Tryptophan + Hydrogen peroxide  (cytoplasm)
   Genes: G_WP_047992376__46__1 or G_WP_060720893__46__1 or G_WP_054484678__46__1 or G_WP_054439804__46__1

5. Phosphoglycerate dehydrogenase (PGCD), EC 1.1.1.95
   3-Phospho-D-glycerate + Nicotinamide adenine dinucleotide => H+ + Nicotinamide adenine dinucleotide - reduced + 3-Phosphohydroxypyruvate  (cytoplasm)
   Genes: G_WP_054441272__46__1 or I6I48_RS06080 or G_WP_060720780__46__1 or serA or I6I48_RS08375 or G_WP_054446786__46__1 or G_WP_054447591__46__1 or G_WP_053501145__46__1 or I6I48_RS25285 or G_WP_223308515__46__1

6. Phosphoserine transaminase (PSERT), EC 2.6.1.52
   L-Glutamate + 3-Phosphohydroxypyruvate => 2-Oxoglutarate + O-Phospho-L-serine  (cytoplasm)
   Genes: serC

7. Phosphoserine phosphatase (L-serine) (PSP_L), EC 3.1.3.3
   O-Phospho-L-serine + H2O => L-Serine + Phosphate  (cytoplasm)
   Genes: I6I48_RS09110 or G_WP_060721124__46__1 or G_WP_060720146__46__1

8. L-serine deaminase (SERD_L), EC 4.3.1.15, 4.3.1.19, 4.3.1.17
   L-Serine => Ammonium + Pyruvate  (cytoplasm)
   Genes: I6I48_RS10845 or I6I48_RS13440

9. L-serine dehydrogenase (LSERDHr), EC 1.1.1.276
   L-Serine + Nicotinamide adenine dinucleotide phosphate <=> H+ + 2-Aminomalonate semialdehyde + Nicotinamide adenine dinucleotide phosphate - reduced  (cytoplasm)
   Genes: I6I48_RS29625

10. D-serine dehydrogenase (DSERDHr)
   Nicotinamide adenine dinucleotide phosphate + D-Serine <=> H+ + 2-Aminomalonate semialdehyde + Nicotinamide adenine dinucleotide phosphate - reduced  (cytoplasm)
   Genes: G_WP_020925449__46__1

11. Glycine hydroxymethyltransferase, reversible (GHMT2r), EC 2.1.2.1
   L-Serine + 5,6,7,8-Tetrahydrofolate <=> 5,10-Methylenetetrahydrofolate + H2O + Glycine  (cytoplasm)
   Genes: glyA or glyA

12. 4-hydroxy-L-threonine aldolase (4HTHRA)
   4-Hydroxy-L-threonine <=> Glycine + Glycolaldehyde  (cytoplasm)
   Genes: ltaE

13. Glycine C-acetyltransferase (GLYAT), EC 2.3.1.29, 2.3.1.37
   Acetyl-CoA + Glycine <=> L-2-Amino-3-oxobutanoate + Coenzyme A  (cytoplasm)
   Genes: G_WP_060720724__46__1

14. D-serine deaminase (SERD_D), EC 4.3.1.18
   D-Serine => Ammonium + Pyruvate  (cytoplasm)
   Genes: I6I48_RS10670

15. S-2-hydroxyglutarate oxidase (SHGO)
   O2 + (S)-2-Hydroxyglutarate => 2-Oxoglutarate + Hydrogen peroxide  (cytoplasm)
   Genes: G_WP_006388923__46__1

16. Sarcosine oxidase (SARCOX), EC 1.5.3.1
   O2 + H2O + Sarcosine => Formaldehyde + Glycine + Hydrogen peroxide  (cytoplasm)
   Genes: G_WP_060720888__46__1 or G_WP_060720894__46__1

17. L-threonine dehydrogenase (THRD), EC 1.1.1.103
   L-Threonine + Nicotinamide adenine dinucleotide => H+ + L-2-Amino-3-oxobutanoate + Nicotinamide adenine dinucleotide - reduced  (cytoplasm)
   Genes: G_WP_020926756__46__1

18. Glycerate kinase (GLYCK2), EC 2.7.1.31, 2.7.1.165
   ATP + (R)-Glycerate => D-Glycerate 2-phosphate + H+ + ADP  (cytoplasm)
   Genes: G_WP_045953353__46__1

Genes: I6I48_RS10845, I6I48_RS13440, I6I48_RS09110, G_WP_060721124__46__1, G_WP_060720146__46__1, serA, G_WP_047992376__46__1, G_WP_060720893__46__1, G_WP_054484678__46__1, G_WP_054439804__46__1, G_WP_054441272__46__1, I6I48_RS06080, G_WP_060720780__46__1, I6I48_RS08375, G_WP_054446786__46__1, G_WP_054447591__46__1, G_WP_053501145__46__1, I6I48_RS25285, G_WP_223308515__46__1, I6I48_RS10670, I6I48_RS29625, G_WP_006388923__46__1, ltaE, G_WP_060720888__46__1, G_WP_060720894__46__1, G_WP_060720724__46__1, serC, glyA, G_WP_020926756__46__1, G_WP_045953353__46__1, G_WP_020925449__46__1